Murein Recycling in Escherichia coli (genome 562.29111)
Subsystem of BiGGr 562_29111, a genome-scale metabolic model of Escherichia coli (genome 562.29111). It holds 5 reactions and 5 genes.
The model file names no subsystems; reactions are grouped by the subsystem or pathway that their identifiers have in BiGG, VMH, KEGG or MetaCyc, so a group may be only a fragment of its pathway.

1. N-acetylglucosamine kinase, EC 2.7.1.59
   N-acetyl-D-glucosamine + ATP(4-) → N-acetyl-D-glucosamine 6-phosphate(2-) + ADP(3-) + hydron  (cytosol)
   Genes: GABKBJOC_04609
   Rhea 17417

2. L-alanyl-gamma-glutamate epimerase, EC 5.1.1.20
   L-alanyl-D-glutamate(1-) ⇌ L-alanyl-L-glutamate(1-)  (cytosol)
   Genes: GABKBJOC_04973
   Rhea 28394

3. L-alanyl-gamma-L-glutamate peptidase, EC 3.4.13.18
   L-alanyl-L-glutamate(1-) + water → L-alanine + L-glutamate(1-)  (cytosol)
   Genes: GABKBJOC_03470
   Rhea 29335

4. 1,6-anhydrous-N-Acetylmuramate kinase
   1,6-anhydro-N-acetyl-beta-muramate + ATP(4-) + water → N-acetyl-beta-muramate 6-phosphate + ADP(3-) + hydron  (cytosol)
   Genes: GABKBJOC_05258

5. D-alanine-D-alanine dipeptidase, EC 3.4.13.22
   D-alanyl-D-alanine zwitterion + water → 2 D-alanine  (cytosol)
   Genes: GABKBJOC_05489
   Rhea 20661